One subsystem of AGORA2 Escherichia coli KTE214, a genome-scale metabolic model of Escherichia coli KTE214, version 2.01: 40 reactions and 39 genes.

- CMP + 2 H+ + Plasmenylethanolamine <-> 1-Alkenyl-2-acylglycerol + CDP-ethanolamine(1-) in the cytosol. R07384, encoded by A173_RS19515 or WP_000964134.1.
- Ethanolamine -> Acetaldehyde + Ammonium in the cytosol. Ethanolamine ammonia-lyase (EC 4.3.1.7), encoded by A173_RS06870 or (WP_000372364.1 or A173_RS06875) or (WP_000423742.1 or A173_RS14135).
- Ethanolamine + phosphate -> (2-Aminoethyl)phosphonate + Hydrogen peroxide in the cytosol. Ethanolamine phosphorylase (EC 4.99.1.-), encoded by A173_RS02070.
- Acetyl-CoA + D-Glucosamine 1-phosphate -> N-Acetyl-D-glucosamine 1-phosphate + CoA + H+ in the cytosol. glucosamine-1-phosphate N-acetyltransferase (EC 2.3.1.157), encoded by 1181760.3.5255_5_4.peg.
- ATP + Ammonium + Undecaprenyl-diphospho-N-acetylmuramoyl-(N-acetylglucosamine)-L-alanyl-D-glutamyl-L-lysyl-D-alanyl-D-alanine -> ADP + H+ + phosphate + Undecaprenyl-diphospho-N-acetylmuramoyl-(N-acetylglucosamine)-L-alanyl-D-glutaminyl-L-lysyl-D-alanyl-D-alanine in the cytosol. glutamine synthetase (uaaAgld) (EC 6.3.1.2), encoded by A173_RS23275.
- 3-hydroxyadipyl-CoA + NAD+ -> 2 H+ + NADH + 3-Oxoadipyl-CoA in the cytosol. 3-hydroxybutyryl-CoA dehydrogenase (EC 1.1.1.157), no gene assigned.
- Glycerol 3-phosphate + fa6coa,Iso-C16:0 CoA Isohexadecanoyl-CoA <-> 1-hexadecanoyl-sn-glycerol 3-phosphate + CoA in the cytosol. Hexadecanoyl(palmitoyl)-glycerol-3-phosphate O-acyltransferase, encoded by (A173_RS22370 or WP_001272796.1) or (A173_RS03550 and A173_RS14340).
- D-Glucosamine 1-phosphate <-> D-Glucosamine 6-phosphate in the cytosol. phosphoglucosamine mutase (EC 5.4.2.10), encoded by 1181760.3.4648_3.peg.
- Glycerol 3-phosphate + Stearoyl-CoA (n-C18:0CoA) -> 1-octadecanoyl-sn-glycerol 3-phosphate + CoA in the cytosol. Stearoyl-glycerol-3-phosphate O-acyltransferase, encoded by (WP_001272796.1 or A173_RS22370) or (A173_RS14340 and A173_RS03550).
- Glycerol 3-phosphate + Tetradecanoyl-CoA (n-C14:0CoA) <-> 1-tetradecanoyl-sn-glycerol 3-phosphate + CoA in the cytosol. Tetradecanoyl-CoA(myristoyl)-glycerol-3-phosphate O-acyltransferase, encoded by (A173_RS22370 or WP_001272796.1) or (A173_RS03550 and A173_RS14340).
- dTDP-4-dehydro-6-deoxy-alpha-D-glucose(2-) + L-glutamate -> 2-Oxoglutarate + dTDP-4-amino-4,6-dideoxy-D-galactose in the cytosol. dTDP-4-amino-4,6-dideoxy-D-glucose transaminase (EC 2.6.1.59), encoded by A173_RS23775.
- Acetyl-CoA + dTDP-4-amino-4,6-dideoxy-D-galactose -> CoA + dTDP-4-acetamido-4,6-dideoxy-D-galactose + H+ in the cytosol. dTDP-4-amino-4,6-dideoxy-D-glucose acetyltransferase (EC 2.3.1.210), encoded by A173_RS23780.
- dTDP-4-dehydro-6-deoxy-alpha-D-glucose(2-) -> dTDP-4-dehydro-6-deoxy-L-mannose(2-) in the cytosol. DTDP-4-Dehydrorhamnose 3, 5-Epimerase (EC 5.1.3.13), encoded by A173_RS08725 or WP_001100810.1.
- Myristoyllipoteichoic acid (n=24), linked, unsubstituted + 24 UDP-N-acetyl-alpha-D-glucosamine(2-) <-> 24 H+ + Myristoyllipoteichoic acid (n=24), linked, N-acetyl-D-glucosamine + 24 UDP in the cytosol. myristoyl-lipoteichoic acid synthesis (n=24), linked, N-acetylglucosamine substituted (EC 2.7.8.-), encoded by A173_RS23810.
- Palmitoyllipoteichoic acid (n=24), linked, unsubstituted + 24 UDP-N-acetyl-alpha-D-glucosamine(2-) <-> 24 H+ + Palmitoyllipoteichoic acid (n=24), linked, N-acetyl-D-glucosamine + 24 UDP in the cytosol. palmitoyl-lipoteichoic acid synthesis (n=24), linked, N-acetylglucosamine substituted (EC 2.7.8.-), encoded by A173_RS23810.
- Stearoyllipoteichoic acid (n=24), linked, unsubstituted + 24 UDP-N-acetyl-alpha-D-glucosamine(2-) <-> 24 H+ + Stearoyllipoteichoic acid (n=24), linked, N-acetyl-D-glucosamine + 24 UDP in the cytosol. stearoyl-lipoteichoic acid synthesis (n=24), linked, N-acetylglucosamine substituted (EC 2.7.8.-), encoded by A173_RS23810.
- Anteisopentadecanoyllipoteichoic acid (n=24), linked, unsubstituted + 24 UDP-N-acetyl-alpha-D-glucosamine(2-) <-> Anteisopentadecanoyllipoteichoic acid (n=24), linked, N-acetyl-D-glucosamine + 24 H+ + 24 UDP in the cytosol. anteisopentadecanoyl-lipoteichoic acid synthesis (n=24), linked, N-acetylglucosamine substituted (EC 2.7.8.-), encoded by A173_RS23810.
- Anteisoheptadecanoyllipoteichoic acid (n=24), linked, unsubstituted + 24 UDP-N-acetyl-alpha-D-glucosamine(2-) <-> Anteisoheptadecanoyllipoteichoic acid (n=24), linked, N-acetyl-D-glucosamine + 24 H+ + 24 UDP in the cytosol. anteisoheptadecanoyl-lipoteichoic acid synthesis (n=24), linked, N-acetylglucosamine substituted (EC 2.7.8.-), encoded by A173_RS23810.
- Isotetradecanoyllipoteichoic acid (n=24), linked, unsubstituted + 24 UDP-N-acetyl-alpha-D-glucosamine(2-) <-> 24 H+ + Isotetradecanoyllipoteichoic acid (n=24), linked, N-acetyl-D-glucosamine + 24 UDP in the cytosol. isotetradecanoyl-lipoteichoic acid synthesis (n=24), linked, N-acetylglucosamine substituted (EC 2.7.8.-), encoded by A173_RS23810.
- Isopentadecanoyllipoteichoic acid (n=24), linked, unsubstituted + 24 UDP-N-acetyl-alpha-D-glucosamine(2-) <-> 24 H+ + Isopentadecanoyllipoteichoic acid (n=24), linked, N-acetyl-D-glucosamine + 24 UDP in the cytosol. isopentadecanoyl-lipoteichoic acid synthesis (n=24), linked, N-acetylglucosamine substituted (EC 2.7.8.-), encoded by A173_RS23810.
- Isohexadecanoyllipoteichoic acid (n=24), linked, unsubstituted + 24 UDP-N-acetyl-alpha-D-glucosamine(2-) <-> 24 H+ + Isohexadecanoyllipoteichoic acid (n=24), linked, N-acetyl-D-glucosamine + 24 UDP in the cytosol. isohexadecanoyl-lipoteichoic acid synthesis (n=24), linked, N-acetylglucosamine substituted (EC 2.7.8.-), encoded by A173_RS23810.
- Isoheptadecanoyllipoteichoic acid (n=24), linked, unsubstituted + 24 UDP-N-acetyl-alpha-D-glucosamine(2-) <-> 24 H+ + Isoheptadecanoyllipoteichoic acid (n=24), linked, N-acetyl-D-glucosamine + 24 UDP in the cytosol. isoheptadecanoyl-lipoteichoic acid synthesis (n=24), linked, N-acetylglucosamine substituted (EC 2.7.8.-), encoded by A173_RS23810.
- 45 UDP-N-acetyl-D-galactosamine(2-) + 45 UDP-D-glucuronate <-> 45 H+ + teichuronic acid (GlcA + GalNac, 45 repeating unit) + 45 UDP + 45 UMP in the cytosol. teichuronic acid n=45 unlinked GalNAc-GlcA repeated, encoded by unknown genes and A173_RS08730 and unknown gene.
- H+ + NADPH + UDP-N-acetyl-3-O-(1-carboxyvinyl)-D-glucosamine -> NADP+ + UDP-N-acetylmuramate in the cytosol. UDP-N-acetylenolpyruvoylglucosamine reductase (EC 1.1.1.158), encoded by WP_001016654.1 or A173_RS22745.
- L-alanine + ATP + UDP-N-acetylmuramate -> ADP + H+ + phosphate + UDP-N-acetylmuramoyl-L-alanine in the cytosol. UDP-N-acetylmuramoyl-L-alanine synthetase (EC 6.3.2.8), encoded by A173_RS19495 or (WP_000030923.1 or WP_000919226.1).
- ATP + D-Glutamate + UDP-N-acetylmuramoyl-L-alanine -> ADP + H+ + phosphate + UDP-N-acetylmuramoyl-L-alanyl-D-glutamate in the cytosol. UDP-N-acetylmuramoyl-L-alanyl-D-glutamate synthetase (EC 6.3.2.9), encoded by A173_RS19510.
- ATP + L-lysine + UDP-N-acetylmuramoyl-L-alanyl-D-glutamate <-> ADP + H+ + phosphate + UDP-N-acetylmuramoyl-L-alanyl-alpha-D-glutamyl-L-lysine in the cytosol. UDP-N-acetylmuramoyl-L-alanyl-D-glutamate:L-lysine ligase, encoded by A173_RS04830 or WP_000192752.1.
- meso-2,6-Diaminoheptanedioate + ATP + UDP-N-acetylmuramoyl-L-alanyl-D-glutamate -> ADP + H+ + phosphate + UDP-N-acetylmuramoyl-L-alanyl-D-gamma-glutamyl-meso-2,6-diaminopimelate in the cytosol. UDP-N-acetylmuramoyl-L-alanyl-D-glutamyl-meso-2,6-diaminopimelate synthetase (EC 6.3.2.13), encoded by A173_RS19525.
- D-Alanyl-D-alanine + ATP + UDP-N-acetylmuramoyl-L-alanyl-D-gamma-glutamyl-meso-2,6-diaminopimelate -> ADP + H+ + phosphate + UDP-N-acetylmuramoyl-L-alanyl-D-glutamyl-meso-2,6-diaminopimeloyl-D-alanyl-D-alanine in the cytosol. UDP-N-acetylmuramoyl-L-alanyl-D-glutamyl-meso-2,6-diaminopimeloyl-D-alanyl-D-alanine synthetase (EC 6.3.2.15), no gene assigned.
- Undecaprenyl phosphate + UDP-N-acetylmuramoyl-L-alanyl-D-glutamyl-meso-2,6-diaminopimeloyl-D-alanyl-D-alanine -> Undecaprenyl-diphospho-N-acetylmuramoyl-L-alanyl-D-glutamyl-meso-2,6-diaminopimeloyl-D-alanyl-D-alanine + UMP in the cytosol. phospho-N-acetylmuramoyl-pentapeptide-transferase (meso-2,6-diaminopimelate) (EC 2.7.8.13), encoded by A173_RS19515 or WP_000964134.1.
- UDP-N-acetyl-alpha-D-glucosamine(2-) + Undecaprenyl-diphospho-N-acetylmuramoyl-L-alanyl-D-glutamyl-meso-2,6-diaminopimeloyl-D-alanyl-D-alanine -> H+ + Undecaprenyl-diphospho-N-acetylmuramoyl-(N-acetylglucosamine)-L-ala-D-glu-meso-2,6-diaminopimeloyl-D-ala-D-ala + UDP in the cytosol. UDP-N-acetylglucosamine-N-acetylmuramyl-(pentapeptide)pyrophosphoryl-undecaprenol N-acetylglucosamine transferase (EC 2.4.1.227), encoded by WP_000016564.1 or A173_RS19500.
- ATP + Ammonium + Undecaprenyl-diphospho-N-acetylmuramoyl-(N-acetylglucosamine)-L-ala-D-glu-meso-2,6-diaminopimeloyl-D-ala-D-ala -> ADP + H+ + phosphate + Undecaprenyl-diphospho-N-acetylmuramoyl-(N-acetylglucosamine)-L-alanyl-D-glutaminyl-meso-2,6-diaminopimeloyl-D-alanyl-D-alanine in the cytosol. glutamine synthetase (uaagmda) (EC 6.3.1.2), encoded by A173_RS23275.
- Peptidoglycan polymer (n-1 subunits) + H+ + Undecaprenyl-diphospho-N-acetylmuramoyl-(N-acetylglucosamine)-L-ala-D-glu-meso-2,6-diaminopimeloyl-D-ala-D-ala -> Peptidoglycan polymer (n subunits) + CO2 + Undecaprenyl diphosphate in the cytosol. Peptidoglycan subunit synthesis, encoded by A173_RS01960 or A173_RS19185.
- H2O + Undecaprenyl diphosphate -> H+ + phosphate + Undecaprenyl phosphate in the cytosol. undecaprenyl-diphosphatase (EC 3.6.1.27), encoded by WP_000892317.1 or A173_RS03560 or WP_001305111.1.
- UDP-N-acetyl-alpha-D-glucosamine(2-) + Undecaprenyl phosphate -> UMP + Undecaprenyl diphospho N-acetyl-glucosamine in the cytosol. UDP-N-acetylglucosamine:undecaprenylphosphate N-acetylglucosamine -1-phosphate transferase (EC 2.7.8.33), encoded by A173_RS23810.
- UDP-N-acetylmuramoyl-L-alanyl-gamma-D-glutamyl-L-lysyl-D-alanyl-D-alanine + Undecaprenyl phosphate -> Undecaprenyl-diphospho-N-acetylmuramoyl-L-alanyl-gamma-D-glutamyl-L-lysyl-D-alanyl-D-alanine + UMP in the cytosol. phospho-N-acetylmuramoyl-pentapeptide-transferase (gamma-glutamate) (EC 2.7.8.13), encoded by WP_000964134.1 or A173_RS19515.
- Undecaprenyl-diphospho-N-acetylmuramoyl-L-alanyl-gamma-D-glutamyl-L-lysyl-D-alanyl-D-alanine + UDP-N-acetyl-alpha-D-glucosamine(2-) -> H+ + Undecaprenyl-diphospho-N-acetylmuramoyl-(N-acetylglucosamine)-L-alanyl-gamma-D-glutamyl-L-lysyl-D-alanyl-D-alanine + UDP in the cytosol. UDP-N-acetylglucosamine-N-acetylmuramyl-(pentapeptide)pyrophosphoryl-undecaprenol N-acetylglucosamine transferase (EC 2.4.1.227), encoded by A173_RS19500 or WP_000016564.1.
- ATP + Ammonium + Undecaprenyl-diphospho-N-acetylmuramoyl-(N-acetylglucosamine)-L-alanyl-gamma-D-glutamyl-L-lysyl-D-alanyl-D-alanine -> ADP + H+ + phosphate + Undecaprenyl-diphospho-N-acetylmuramoyl-(N-acetylglucosamine)-L-alanyl-D-isoglutaminyl-L-lysyl-D-alanyl-D-alanine in the cytosol. glutamine synthetase (uaaGgla) (EC 6.3.1.2), encoded by A173_RS23275.
- Farnesyl diphosphate + 8 Isopentenyl diphosphate -> 8 Diphosphate + Undecaprenyl diphosphate in the cytosol. Undecaprenyl diphosphate synthase (EC 2.5.1.31), encoded by A173_RS19070.
- 2-Octaprenyl-6-methoxy-1,4-benzoquinone + S-Adenosyl-L-methionine -> 2-Octaprenyl-3-methyl-6-methoxy-1,4-benzoquinone + S-Adenosyl-L-homocysteine + H+ in the cytosol. URFGTT (EC 2.1.1.-), encoded by 1181760.3.254_13.peg.

Genes: A173_RS23810, A173_RS04830, WP_000192752.1, A173_RS19515, WP_000964134.1, A173_RS06870, WP_000372364.1, A173_RS06875, WP_000423742.1, A173_RS14135, A173_RS02070, 1181760.3.5255_5_4.peg, A173_RS23275, A173_RS22370, WP_001272796.1, A173_RS03550, A173_RS14340, A173_RS01960, A173_RS19185, 1181760.3.4648_3.peg, A173_RS23780, A173_RS23775, A173_RS08725, WP_001100810.1, A173_RS08730, A173_RS19525, A173_RS19500, WP_000016564.1, A173_RS19510, A173_RS19495, WP_000030923.1, WP_000919226.1, WP_001016654.1, A173_RS22745, WP_000892317.1, A173_RS03560, WP_001305111.1, A173_RS19070, 1181760.3.254_13.peg

Subsystem: Cell wall biosynthesis